One subsystem of Thioalkalivibrio_SEED_model (Leosair/MetNet), a genome-scale metabolic model of an organism or community that the file does not name: 3 reactions and 5 genes.
The model file names no subsystems; reactions are grouped by the subsystem or pathway that their identifiers have in BiGG, VMH, KEGG or MetaCyc, so a group may be only a fragment of its pathway.

1. 5-carboxymethyl-2-hydroxymuconic-semialdehyde:NAD+ oxidoreductase, EC 1.1.1.312, 1.2.1.45, 1.2.1.60
   H2O + NAD + 5-Carboxymethyl-2-hydroxymuconic semialdehyde => NADH + 2 H+ + 5-Carboxymethyl-2-hydroxymuconate  (cytosol_0)
   Genes: fig.6666666.1085954.peg.2090

2. L tyrosine carboxy lyase tyramine forming, EC 4.1.1.25, 4.1.1.28
   H+ + L-Tyrosine => CO2 + Tyramine  (cytosol_0)
   Genes: fig.6666666.1085954.peg.942

3. 3,4-Dihydroxyphenylethyleneglycol:NAD+ oxidoreductase, EC 1.1.1.1
   NAD + 3,4-Dihydroxyphenylethyleneglycol <=> NADH + H+ + 3,4-Dihydroxymandelaldehyde  (cytosol_0)
   Genes: fig.6666666.1085954.peg.2625 or fig.6666666.1085954.peg.853 or fig.6666666.1085954.peg.1768

Genes: fig.6666666.1085954.peg.2090, fig.6666666.1085954.peg.942, fig.6666666.1085954.peg.2625, fig.6666666.1085954.peg.853, fig.6666666.1085954.peg.1768

Subsystem: Tyrosine metabolism